Vitamin B6 metabolism in Lactiplantibacillus plantarum LP91
Subsystem of Lactobacillus plantarum LP91 (Tjmoutinho/Lactobacillus), a genome-scale metabolic model of Lactiplantibacillus plantarum LP91. It holds 7 reactions and 4 genes.
The model file names no subsystems; reactions are grouped by the subsystem or pathway that their identifiers have in BiGG, VMH, KEGG or MetaCyc, so a group may be only a fragment of its pathway.

1. D-erythrose 4-phosphate:NAD+ oxidoreductase, EC 1.2.1.72
   H2O + NAD + D-Erythrose4-phosphate -> NADH + 2 H+ + 4-Phosphoerythronate  (cytosol)
   Genes: 1403542_._3_._peg_._568

2. ATP:pyridoxal 5'-phosphotransferase, EC 2.7.1.35
   ATP + Pyridoxal <-> ADP + Pyridoxal phosphate + H+  (cytosol)
   Genes: 1403542_._3_._peg_._437

3. O-Phospho-4-hydroxy-L-threonine phospho-lyase (adding water), EC 4.2.3.1
   H2O + 4-(Phosphonooxy)-threonine -> Phosphate + 4-Hydroxy-L-threonine  (cytosol)
   Genes: 1403542_._3_._peg_._2004

4. ATP:pyridoxine 5'-phosphotransferase, EC 2.7.1.-, 2.7.1.35
   ATP + Pyridoxol <-> ADP + H+ + Pyridoxine phosphate  (cytosol)
   Genes: 1403542_._3_._peg_._437

5. ATP:pyridoxal 5'-phosphotransferase, EC 2.7.1.35
   ATP + PM <-> ADP + H+ + Pyridoxamine phosphate  (cytosol)
   Genes: 1403542_._3_._peg_._437

6. O-Phospho-4-hydroxy-L-threonine:2-oxoglutarate aminotransferase, EC 2.6.1.52
   2-Oxoglutarate + 4-(Phosphonooxy)-threonine <-> L-Glutamate + 2-Oxo-3-hydroxy-4-phosphobutanoate  (cytosol)
   Genes: 1403542_._3_._peg_._164

7. Pyridoxal 5-phosphate synthase
   L-Glutamine + Glyceraldehyde3-phosphate + D-Ribulose5-phosphate -> 3 H2O + Phosphate + Pyridoxal phosphate + L-Glutamate + H+  (cytosol)